ArabidopsisCoreModel (antoniofranky/COCOA.jl): aspartate synthesis
Organism: an organism or community that the file does not name
5 reactions and 10 genes.

1. Asp aminotransferase (AspAT_c), EC 2.6.1.1
   Oxaloacetate + L-Glutamate ⇌ 2-Oxoglutarate + L-Aspartate  (cytosol)
   Genes: ACS12 or ACS10 or ASP4 or ASP2

2. Asp aminotransferase (AspAT_h), EC 2.6.1.1
   Oxaloacetate + L-Glutamate ⇌ 2-Oxoglutarate + L-Aspartate  (chloroplast)
   Genes: PAT or ASP5

3. Asp aminotransferase (AspAT_m), EC 2.6.1.1
   Oxaloacetate + L-Glutamate ⇌ 2-Oxoglutarate + L-Aspartate  (mitochondrion)
   Genes: ASP3 or ASP1

4. Asp aminotransferase (AspAT_p), EC 2.6.1.1
   L-Glutamate + Oxaloacetate ⇌ 2-Oxoglutarate + L-Aspartate  (peroxisome)
   Genes: ASP3

5. Asnase_c, EC 3.5.1.1
   H2O + L-Asparagine → L-Aspartate + Ammonia  (cytosol)
   Genes: At5g08100 and At3g16150